Purine metabolism in an organism or community that the file does not name
Subsystem of SRR9220450.asm1 (Gibbons-Lab/2021_microbiome_course_data), a genome-scale metabolic model of an organism or community that the file does not name. It holds 11 reactions and 10 genes.
The model file names no subsystems; reactions are grouped by the subsystem or pathway that their identifiers have in BiGG, VMH, KEGG or MetaCyc, so a group may be only a fragment of its pathway.

reaction | equation | compartment | EC | gene rule | PMID
AGPOP: DGTP:pyruvate 2-O-phosphotransferase, cytosol | DGDP + H+ + Phosphoenolpyruvate => DGTP + Pyruvate | cytosol | 2.7.1.40 | k141_60_114 or k141_60_294 | -
ALLTNt2r: Allantoin transport in via proton symport | Allantoin [extracellular space] + H+ [extracellular space] => Allantoin [cytosol] + H+ [cytosol] | several | - | k141_18_35 | -
ANTDR | ATP + Reduced FMN => DATP + FMN C17H19N4O9P + H2O | cytosol | - | k141_102_142 | -
DGNSK: Deoxyguanosine kinase | ATP + Deoxyguanosine => ADP + DGMP + H+ | cytosol | 2.7.1.113, 2.7.1.145, 2.7.1.74 | k141_30_20 | -
GDPDPKE | ATP + GTP + 6 H+ => AMP + PppGpp | cytosol | - | k141_30_18 | -
GDTPR | H2O + PppGpp => 8 H+ + Phosphate + Guanosine 3',5'-bis(diphosphate) | cytosol | - | k141_124_236 | -
PPGPPDPE | H2O + PppGpp => GTP + 7 H+ + Diphosphate | cytosol | - | k141_30_18 | -
GNNUC: Ribosylpyrimidine nucleosidase | Guanosine + H2O => Guanine + D-Ribose | cytosol | 3.2.2.1, 3.2.2.8 | k141_41_69 or k141_96_90 | -
NDPK9: Nucleoside diphosphate kinase  ATPIDP | ATP + IDP <=> ADP + ITP | cytosol | 2.7.4.6 | k141_124_256 | -
RNTR2_2 | Reduced FMN + GTP => DGTP + FMN C17H19N4O9P + H2O | cytosol | - | k141_102_142 | -
r0280: DATP:pyruvate O2-phosphotransferase Purine metabolism EC:2.7.1.40 | DADP + H+ + Phosphoenolpyruvate => DATP + Pyruvate | cytosol | 2.7.1.40 | k141_60_294 | -

Genes: k141_60_114, k141_60_294, k141_18_35, k141_102_142, k141_30_20, k141_30_18, k141_124_236, k141_41_69, k141_96_90, k141_124_256